Methionine Metabolism in an organism or community that the file does not name
Subsystem of SRR9220644.asm1 (Gibbons-Lab/2021_microbiome_course_data), a genome-scale metabolic model of an organism or community that the file does not name. It holds 26 reactions and 19 genes.
The model file names no subsystems; reactions are grouped by the subsystem or pathway that their identifiers have in BiGG, VMH, KEGG or MetaCyc, so a group may be only a fragment of its pathway.

1. O acetylhomoserine  thiol  lyase (AHSERL2), EC 2.5.1.49
   O Acetyl L homoserine + Hydrogen sulfide => Acetate + H+ + L-Homocysteine  (cytosol)
   Genes: k141_92_86

2. Metb1 (rev) (METB1), EC 2.5.1.48
   O Acetyl L homoserine + L-Cysteine <=> Acetate + L-Cystathionine + H+  (cytosol)
   Genes: k141_92_86

3. Cystathionine g lyase (CYSTGL), EC 4.4.1.1
   L-Cystathionine + H2O => 2-Oxobutanoate + L-Cysteine + Ammonium  (cytosol)
   Genes: k141_88_2 or k141_92_86

4. O-succinylhomoserine lyase (L-cysteine) (SHSL1), EC 2.5.1.48
   L-Cysteine + O-Succinyl-L-homoserine => L-Cystathionine + H+ + Succinate  (cytosol)
   Genes: k141_88_2 or k141_92_86

5. Cystathionine b-lyase (CYSTL), EC 4.4.1.8
   L-Cystathionine + H2O => L-Homocysteine + Ammonium + Pyruvate  (cytosol)
   Genes: k141_163_64 or k141_58_52 or k141_88_2 or k141_92_86

6. Adenosylhomocysteinase (AHCi), EC 3.3.1.1
   S-Adenosyl-L-homocysteine + H2O <=> Adenosine + L-Homocysteine  (cytosol)
   Genes: k141_163_13

7. Cystathionine beta synthase (CYSTS), EC 4.2.1.22
   L-Homocysteine + L-Serine => L-Cystathionine + H2O  (cytosol)
   Genes: k141_92_85

8. Homocysteine S-methyltransferase (HCYSMT), EC 2.1.1.10
   S-Adenosyl-L-methionine + L-Homocysteine => S-Adenosyl-L-homocysteine + H+ + L-Methionine  (cytosol)
   Genes: k141_142_44

9. S-adenosylhomocysteine nucleosidase (AHCYSNS), EC 3.2.2.9
   S-Adenosyl-L-homocysteine + H2O => Adenine + S-Ribosyl-L-homocysteine  (cytosol)
   Genes: k141_163_13

10. S-ribosylhomocysteine cleavage enzyme (RHCCE), EC 4.4.1.21
   S-Ribosyl-L-homocysteine => 4,5-dihydroxy-2,3-pentanedione + L-Homocysteine  (cytosol)
   Genes: k141_92_87

11. 4,5-dihydroxy-2,3-pentanedione cyclization (spontaneous) (DHPTDCs2)
   4,5-dihydroxy-2,3-pentanedione => (2R,4S)-2-methyl-2,4-dihydroxydihydrofuran-3-one  (cytosol)
   Genes: none (spontaneous)

12. (2R,4S)-2-methyl-2,3,3,4-tetrahydroxytetrahydrofuran synthesis (spontaneous) (MTHTHFSs)
   H2O + (2R,4S)-2-methyl-2,4-dihydroxydihydrofuran-3-one => (2R,4S)-2-methyl-2,3,3,4-tetrahydroxytetrahydrofuran  (cytosol)
   Genes: none (spontaneous)

13. MS_1
   L-Homocysteine + 5 Methyltetrahydropteroyltri L glutamate C25H36N8O12 <=> Tetrahydropteroyltri L glutamate C24H34N8O12 + L-Methionine  (cytosol)
   Genes: k141_163_57

14. Methionine transaminase (ARAT), EC 2.6.1.5, 2.6.1.57
   4-Methylthio-2-oxobutanoate + L-Glutamate <=> 2-Oxoglutarate + H+ + L-Methionine  (cytosol)
   Genes: k141_92_74

15. Methionine adenosyltransferase (METAT), EC 2.5.1.6
   ATP + H2O + L-Methionine => S-Adenosyl-L-methionine + Phosphate + Diphosphate  (cytosol)
   Genes: k141_42_1 or k141_74_30 or (k141_42_1 and k141_74_30)

16. Cytosine 5 methyltransferase (CYTOM), EC 2.1.1.37
   S-Adenosyl-L-methionine + Cytosine <=> 5-Methylcytosine + S-Adenosyl-L-homocysteine + H+  (cytosol)

17. Methionine g lyase (METGL), EC 4.4.1.11
   H2O + L-Methionine => 2-Oxobutanoate + Methanethiol + Ammonium  (cytosol)
   Genes: k141_88_2 or k141_92_86

18. O acetylhomoserine  thiol  lyase (AHSERL), EC 2.5.1.49
   O Acetyl L homoserine + Methanethiol => Acetate + H+ + L-Methionine  (cytosol)
   Genes: k141_124_13

19. O succinylhomoserine lyase  H2S (SHSL2), EC 2.5.1.-, 2.5.1.48
   Hydrogen sulfide + O-Succinyl-L-homoserine <=> L-Homocysteine + Succinate + H+  (cytosol)
   Genes: k141_92_86

20. O-succinylhomoserine lyase (H2S) (SHSL2r), EC 2.5.1.-, 2.5.1.48
   Hydrogen sulfide + O-Succinyl-L-homoserine <=> H+ + L-Homocysteine + Succinate  (cytosol)
   Genes: k141_92_86

21. Methionine synthase (METS), EC 2.1.1.13
   5-Methyltetrahydrofolate + L-Homocysteine => H+ + L-Methionine + 5,6,7,8-Tetrahydrofolate  (cytosol)

22. Acireductone dioxygenase (ARD_1), EC 1.13.11.54
   1,2-Dihydroxy-5-(methylthio)pent-1-en-3-one + O2 => 4-Methylthio-2-oxobutanoate + Formate + H+  (cytosol)

23. L-methionine-S-oxide reductase (METSOXR1), EC 1.8.4.13, 1.8.4.14
   L-Methionine Sulfoxide + Reduced thioredoxin => H2O + L-Methionine + Oxidized thioredoxin  (cytosol)
   Genes: k141_105_16 or k141_155_58 or k141_167_59 or k141_65_11 or k141_84_26 or k141_88_11 or (k141_105_16 and k141_167_59) or (k141_155_58 and k141_167_59) or (k141_167_59 and k141_84_26) or (k141_167_59 and k141_88_11)

24. L-methionine-R-sulfoxide reductase (METSOXR2), EC 1.8.4.14
   L-methionine-R-sulfoxide + Reduced thioredoxin => H2O + L-Methionine + Oxidized thioredoxin  (cytosol)
   Genes: k141_167_59 or k141_65_11 or k141_84_26 or k141_88_11 or (k141_167_59 and k141_65_11) or (k141_167_59 and k141_84_26) or (k141_167_59 and k141_88_11)

25. Homoserine O-succinyltransferase (HSST), EC 2.3.1.46
   L-Homoserine + Succinyl-CoA => CoA + O-Succinyl-L-homoserine  (cytosol)

26. O succinylhomoserine lyase  elimination   reversible (SHSL4r), EC 2.5.1.48, 4.2.99.9
   H2O + O-Succinyl-L-homoserine => 2-Oxobutanoate + H+ + Ammonium + Succinate  (cytosol)
   Genes: k141_92_86

Genes: k141_163_13, k141_124_13, k141_92_86, k141_92_74, k141_88_2, k141_163_64, k141_58_52, k141_92_85, k141_142_44, k141_42_1, k141_74_30, k141_105_16, k141_155_58, k141_167_59, k141_65_11, k141_84_26, k141_88_11, k141_163_57, k141_92_87